Metabolic pathways - Sinorhizobium medicae (part 4 of 9)
KEGG pathway smd01100
Organism: Sinorhizobium medicae (Prokaryotes > Bacteria > Alphaproteobacteria > Sinorhizobium)
Projected from a reference pathway through KEGG orthologs, so not all of it need apply to this organism.

[beta-Oxidation (module M00087, partly present)]
(24) 3-Oxohexanoyl-CoA <=> Butanoyl-CoA + Acetyl-CoA. Acetyl-CoA + Butanoyl-CoA <=> CoA + 3-Oxohexanoyl-CoA (R01177, EC 2.3.1.9). Catalysed by acetyl-CoA C-acetyltransferase: Smed_0145, Smed_0499, Smed_1439, Smed_3117, Smed_5096.
(25) Butanoyl-CoA <=> Crotonoyl-CoA. Butanoyl-CoA + FAD <=> FADH2 + Crotonoyl-CoA (R01175, EC 1.3.8.7). Catalysed by acyl-CoA dehydrogenase: Smed_2175.
(26) Crotonoyl-CoA <=> (S)-3-Hydroxybutanoyl-CoA. (S)-3-Hydroxybutanoyl-CoA <=> Crotonoyl-CoA + H2O (R03026, EC 4.2.1.150, 4.2.1.17). Catalysed by enoyl-CoA hydratase: Smed_3574; short-chain-enoyl-CoA hydratase: Smed_2206, Smed_3172; 3-hydroxyacyl-CoA dehydrogenase / enoyl-CoA hydratase / 3-hydroxybutyryl-CoA epimerase: Smed_0144.
(27) (S)-3-Hydroxybutanoyl-CoA <=> Acetoacetyl-CoA. (S)-3-Hydroxybutanoyl-CoA + NAD+ <=> Acetoacetyl-CoA + NADH + H+ (R01975, EC 1.1.1.35). Catalysed by 3-hydroxyacyl-CoA dehydrogenase / enoyl-CoA hydratase / 3-hydroxybutyryl-CoA epimerase: Smed_0144; 3-hydroxyacyl-CoA dehydrogenase: Smed_4155.
(28) Acetoacetyl-CoA <=> Acetyl-CoA. 2 Acetyl-CoA <=> CoA + Acetoacetyl-CoA (R00238, EC 2.3.1.9). Catalysed by acetyl-CoA C-acetyltransferase: Smed_0145, Smed_0499, Smed_1439, Smed_3117, Smed_5096.

[Cobalamin biosynthesis, anaerobic, uroporphyrinogen III => sirohydrochlorin => cobyrinate a,c-diamide (module M00924, partly present)]
(1) Uroporphyrinogen III <=> Precorrin 2. Reaction R03194 (Smed_1099, Smed_4522, Smed_1746), as in step 1 of module M00925.
(2) Precorrin 2 <=> Sirohydrochlorin. Precorrin 2 + NAD+ <=> Sirohydrochlorin + NADH + H+ (R03947, EC 1.3.1.76). Catalysed by uroporphyrin-III C-methyltransferase / precorrin-2 dehydrogenase / sirohydrochlorin ferrochelatase: Smed_1099, Smed_4522.
(3) Sirohydrochlorin <=> Cobalt-sirohydrochlorin. Reaction R05807. No gene is listed for this step.
(4) Cobalt-sirohydrochlorin <=> Cobalt-factor III. Cobalt-sirohydrochlorin + S-Adenosyl-L-methionine <=> Cobalt-factor III + S-Adenosyl-L-homocysteine (R05808, EC 2.1.1.151). Catalysed by precorrin-2/cobalt-factor-2 C20-methyltransferase: Smed_2816.
(5) Cobalt-factor III <=> Cobalt-precorrin 4. S-Adenosyl-L-methionine + Cobalt-factor III + Reduced acceptor <=> S-Adenosyl-L-homocysteine + Cobalt-precorrin 4 + Acceptor (R11580, EC 2.1.1.272). Catalysed by precorrin-3B C17-methyltransferase / cobalt-factor III methyltransferase: Smed_2815.
(6) Cobalt-precorrin 4 <=> Cobalt-precorrin 5A. Cobalt-precorrin 4 + S-Adenosyl-L-methionine <=> Cobalt-precorrin 5A + S-Adenosyl-L-homocysteine (R05810, EC 2.1.1.271). Catalysed by precorrin-4/cobalt-precorrin-4 C11-methyltransferase: Smed_2812.
(7) Cobalt-precorrin 5A <=> Cobalt-precorrin 5B. Cobalt-precorrin 5A + H2O <=> Cobalt-precorrin 5B + Acetaldehyde (R07772, EC 3.7.1.12). Catalysed by cobalt-precorrin 5A hydrolase: Smed_1747.
(8) Cobalt-precorrin 5B <=> Cobalt-precorrin 6. Reaction R07773. No gene is listed for this step.
(9) Cobalt-precorrin 6 <=> Cobalt-dihydro-precorrin 6. Cobalt-precorrin 6 + NADH + H+ <=> Cobalt-dihydro-precorrin 6 + NAD+ (R05812, EC 1.3.1.106). Catalysed by precorrin-6A/cobalt-precorrin-6A reductase: Smed_2814.
(10) Cobalt-dihydro-precorrin 6 <=> Cobalt-precorrin 7. Cobalt-dihydro-precorrin 6 + S-Adenosyl-L-methionine <=> Cobalt-precorrin 7 + S-Adenosyl-L-homocysteine + CO2 (R07774, EC 2.1.1.196). Catalysed by precorrin-6B C5,15-methyltransferase / cobalt-precorrin-6B C5,C15-methyltransferase: Smed_2813.
(11) Cobalt-precorrin 7 <=> Cobalt-precorrin 8. Cobalt-precorrin 7 + S-Adenosyl-L-methionine <=> Cobalt-precorrin 8 + S-Adenosyl-L-homocysteine (R07775, EC 2.1.1.289). Catalysed by precorrin-6B C5,15-methyltransferase / cobalt-precorrin-6B C5,C15-methyltransferase: Smed_2813.
(12) Cobalt-precorrin 8 <=> Cobyrinate (R05814, EC 5.4.99.60). Catalysed by precorrin-8X/cobalt-precorrin-8 methylmutase: Smed_2817.
(13) Cobyrinate <=> Cob(II)yrinate a,c diamide. Cobyrinate + 2 L-Glutamine + 2 ATP + 2 H2O <=> Cob(II)yrinate a,c diamide + 2 L-Glutamate + 2 ADP + 2 Orthophosphate (R05815, EC 6.3.5.11). Catalysed by cobyrinic acid a,c-diamide synthase: Smed_1745.

[Photorespiration (module M00532, partly present)]
(1) D-Ribulose 1,5-bisphosphate <=> 2-Phosphoglycolate + 3-Phospho-D-glycerate. D-Ribulose 1,5-bisphosphate + Oxygen <=> 3-Phospho-D-glycerate + 2-Phosphoglycolate (R03140, EC 4.1.1.39). Catalysed by ribulose-bisphosphate carboxylase large chain: Smed_3924; ribulose-bisphosphate carboxylase small chain: Smed_3925.
(2) 2-Phosphoglycolate <=> Glycolate. 2-Phosphoglycolate + H2O <=> Glycolate + Orthophosphate (R01334, EC 3.1.3.18). Catalysed by phosphoglycolate phosphatase: Smed_0425, Smed_1018, Smed_1574.
(3) Glycolate + Oxygen <=> Glyoxylate + Hydrogen peroxide (R00475, EC 1.1.3.15). Catalysed by glycolate dehydrogenase FAD-linked subunit: Smed_0394; glycolate dehydrogenase FAD-binding subunit: Smed_0395; glycolate dehydrogenase iron-sulfur subunit: Smed_0396.
(4) Hydrogen peroxide => Oxygen. 2 Hydrogen peroxide <=> Oxygen + 2 H2O (R00009, EC 1.11.1.6). Catalysed by catalase: Smed_0383, Smed_4123.
(5) From the product of step 3: Glyoxylate + L-Glutamate <=> 2-Oxoglutarate + Glycine. Glycine + 2-Oxoglutarate <=> Glyoxylate + L-Glutamate (R00372, EC 2.6.1.44). Catalysed by alanine-glyoxylate transaminase / serine-glyoxylate transaminase / serine-pyruvate transaminase: Smed_5312.
- Alternative to step 5: Glyoxylate <=> Glycine. L-Alanine + Glyoxylate <=> Pyruvate + Glycine (R00369, EC 2.6.1.44). Catalysed by alanine-glyoxylate transaminase / serine-glyoxylate transaminase / serine-pyruvate transaminase: Smed_5312.
(6) Glycine <=> L-Serine. Reaction R00945 (Smed_0816, Smed_2096), as in step 4 of module M00975.
(7) L-Serine + Glyoxylate <=> Hydroxypyruvate + Glycine (R00588, EC 2.6.1.45). Catalysed by alanine-glyoxylate transaminase / serine-glyoxylate transaminase / serine-pyruvate transaminase: Smed_5312.
(8) Hydroxypyruvate <=> D-Glycerate. D-Glycerate + NAD+ <=> Hydroxypyruvate + NADH + H+ (R01388, EC 1.1.1.26, 1.1.1.81). Catalysed by glyoxylate reductase: Smed_3380; glyoxylate/hydroxypyruvate reductase: Smed_3362, Smed_5604. Alternatively: D-Glycerate + NADP+ <=> Hydroxypyruvate + NADPH + H+ (R01392, EC 1.1.1.79, 1.1.1.81). Catalysed by glyoxylate/hydroxypyruvate reductase: Smed_3362, Smed_5604.
(9) D-Glycerate <=> 3-Phospho-D-glycerate. Reaction R01514. No gene is listed for this step.
(10) From the product of step 7: Glycine <=> Ammonia. Reaction R01221 (Smed_1182, Smed_1081, Smed_2829, Smed_2936, Smed_1184, Smed_3311, Smed_3316, Smed_1183), as in step 4 of module M00621.

[KDO2-lipid A biosynthesis, Raetz pathway, LpxL-LpxM type (module M00060, partly present)]
(1) UDP-N-acetyl-alpha-D-glucosamine <=> UDP-3-O-(3-hydroxytetradecanoyl)-N-acetylglucosamine. (3R)-3-Hydroxytetradecanoyl-[acyl-carrier protein] + UDP-N-acetyl-alpha-D-glucosamine <=> Acyl-carrier protein + UDP-3-O-(3-hydroxytetradecanoyl)-N-acetylglucosamine (R04567, EC 2.3.1.129). Catalysed by UDP-N-acetylglucosamine acyltransferase: Smed_1141.
(2) UDP-3-O-(3-hydroxytetradecanoyl)-N-acetylglucosamine <=> UDP-3-O-(3-hydroxytetradecanoyl)-D-glucosamine. UDP-3-O-(3-hydroxytetradecanoyl)-N-acetylglucosamine + H2O <=> UDP-3-O-(3-hydroxytetradecanoyl)-D-glucosamine + Acetate (R04587, EC 3.5.1.108). Catalysed by UDP-3-O-[3-hydroxymyristoyl] N-acetylglucosamine deacetylase: Smed_2073.
(3) UDP-3-O-(3-hydroxytetradecanoyl)-D-glucosamine <=> UDP-2,3-bis(3-hydroxytetradecanoyl)glucosamine. UDP-3-O-(3-hydroxytetradecanoyl)-D-glucosamine + (3R)-3-Hydroxytetradecanoyl-[acyl-carrier protein] <=> UDP-2,3-bis(3-hydroxytetradecanoyl)glucosamine + Acyl-carrier protein (R04550, EC 2.3.1.191). Catalysed by UDP-3-O-[3-hydroxymyristoyl] glucosamine N-acyltransferase: Smed_1139.
(4) UDP-2,3-bis(3-hydroxytetradecanoyl)glucosamine <=> Lipid X. UDP-2,3-bis(3-hydroxytetradecanoyl)glucosamine + H2O <=> UMP + Lipid X (R04549, EC 3.6.1.54). Catalysed by UDP-2,3-diacylglucosamine hydrolase: Smed_1142.
(5) UDP-2,3-bis(3-hydroxytetradecanoyl)glucosamine + Lipid X <=> Lipid A disaccharide. UDP-2,3-bis(3-hydroxytetradecanoyl)glucosamine + Lipid X <=> UDP + Lipid A disaccharide (R04606, EC 2.4.1.182). Catalysed by lipid-A-disaccharide synthase: Smed_1143.
(6) Lipid A disaccharide <=> 2,3,2'3'-Tetrakis(3-hydroxytetradecanoyl)-D-glucosaminyl-1,6-beta-D-glucosamine 1,4'-bisphosphate. ATP + Lipid A disaccharide <=> ADP + 2,3,2'3'-Tetrakis(3-hydroxytetradecanoyl)-D-glucosaminyl-1,6-beta-D-glucosamine 1,4'-bisphosphate (R04657, EC 2.7.1.130). Catalysed by tetraacyldisaccharide 4'-kinase: Smed_0426.
(7) 2,3,2'3'-Tetrakis(3-hydroxytetradecanoyl)-D-glucosaminyl-1,6-beta-D-glucosamine 1,4'-bisphosphate <=> 3-Deoxy-D-manno-octulosonyl-lipid IV(A). 2,3,2'3'-Tetrakis(3-hydroxytetradecanoyl)-D-glucosaminyl-1,6-beta-D-glucosamine 1,4'-bisphosphate + CMP-3-deoxy-D-manno-octulosonate <=> 3-Deoxy-D-manno-octulosonyl-lipid IV(A) + CMP (R04658, EC 2.4.99.12). Catalysed by 3-deoxy-D-manno-octulosonic-acid transferase: Smed_0424.
(8) 3-Deoxy-D-manno-octulosonyl-lipid IV(A) <=> KDO2-lipid IVA. 3-Deoxy-D-manno-octulosonyl-lipid IV(A) + CMP-3-deoxy-D-manno-octulosonate <=> KDO2-lipid IVA + CMP (R05074, EC 2.4.99.13). Catalysed by 3-deoxy-D-manno-octulosonic-acid transferase: Smed_0424.
(9) KDO2-lipid IVA <=> Lauroyl-KDO2-lipid IV(A). Dodecanoyl-[acyl-carrier protein] + KDO2-lipid IVA <=> Lauroyl-KDO2-lipid IV(A) + Acyl-carrier protein (R05146, EC 2.3.1.241). Catalysed by Kdo2-lipid IVA lauroyltransferase/acyltransferase: Smed_1736.
(10) Lauroyl-KDO2-lipid IV(A) <=> KDO2-lipid A. Reaction R05075. No gene is listed for this step.

[Heme biosynthesis, plants and bacteria, glutamate => heme (module M00121, partly present)]
(1) L-Glutamate <=> L-Glutamyl-tRNA(Glu). tRNA(Glu) + L-Glutamate + ATP <=> L-Glutamyl-tRNA(Glu) + Diphosphate + AMP (R05578, EC 6.1.1.17). Catalysed by glutamyl-tRNA synthetase: Smed_2799.
(2) L-Glutamyl-tRNA(Glu) <=> (S)-4-Amino-5-oxopentanoate. Reaction R04109. No gene is listed for this step.
(3) (S)-4-Amino-5-oxopentanoate <=> 5-Aminolevulinate. Reaction R02272. No gene is listed for this step.
(4) 5-Aminolevulinate <=> Porphobilinogen. 2 5-Aminolevulinate <=> Porphobilinogen + 2 H2O (R00036, EC 4.2.1.24). Catalysed by porphobilinogen synthase: Smed_0812.
(5) Porphobilinogen <=> Hydroxymethylbilane. 4 Porphobilinogen + H2O <=> Hydroxymethylbilane + 4 Ammonia (R00084, EC 2.5.1.61). Catalysed by hydroxymethylbilane synthase: Smed_2966.
(6) Hydroxymethylbilane <=> Uroporphyrinogen III. Hydroxymethylbilane <=> Uroporphyrinogen III + H2O (R03165, EC 4.2.1.75). Catalysed by uroporphyrinogen-III synthase: Smed_2967.
(7) Uroporphyrinogen III <=> Coproporphyrinogen III. Uroporphyrinogen III <=> Coproporphyrinogen III + 4 CO2 (R03197, EC 4.1.1.37). Catalysed by uroporphyrinogen decarboxylase: Smed_3208.
(8) Coproporphyrinogen III <=> Protoporphyrinogen IX. Coproporphyrinogen III + Oxygen <=> Protoporphyrinogen IX + 2 CO2 + 2 H2O (R03220, EC 1.3.3.3). Catalysed by coproporphyrinogen III oxidase: Smed_1549. Alternatively: Coproporphyrinogen III + 2 S-Adenosyl-L-methionine <=> Protoporphyrinogen IX + 2 CO2 + 2 L-Methionine + 2 5'-Deoxyadenosine (R06895, EC 1.3.98.3). Catalysed by oxygen-independent coproporphyrinogen III oxidase: Smed_6285.
(9) Protoporphyrinogen IX <=> Protoporphyrin. Protoporphyrinogen IX + 3 Acceptor <=> Protoporphyrin + 3 Reduced acceptor (R12605, EC 1.3.99.-). Catalysed by protoporphyrinogen IX oxidase: Smed_3207.
(10) Protoporphyrin <=> Heme. Protoporphyrin + Fe2+ <=> Heme + 2 H+ (R00310, EC 4.98.1.1). Catalysed by protoporphyrin/coproporphyrin ferrochelatase: Smed_2691.

[Cobalamin biosynthesis, cobyrinate a,c-diamide => cobalamin (module M00122, partly present)]
(1) Cob(II)yrinate a,c diamide <=> Adenosyl cobyrinate a,c diamide. 2 ATP + 2 Cob(II)yrinate a,c diamide + [Reduced NADPH---hemoprotein reductase] <=> 2 Triphosphate + 2 Adenosyl cobyrinate a,c diamide + [Oxidized NADPH---hemoprotein reductase] (R12184, EC 2.5.1.17). Catalysed by cob(I)alamin adenosyltransferase: Smed_2530; cob(I)alamin adenosyltransferase: Smed_1758.
(2) Adenosyl cobyrinate a,c diamide <=> Adenosyl cobyrinate hexaamide. Adenosyl cobyrinate a,c diamide + 4 L-Glutamine + 4 ATP + 4 H2O <=> Adenosyl cobyrinate hexaamide + 4 L-Glutamate + 4 Orthophosphate + 4 ADP (R05225, EC 6.3.5.10). Catalysed by adenosylcobyric acid synthase: Smed_1765.
(3) Adenosyl cobyrinate hexaamide <=> Adenosyl cobinamide. ATP + Adenosyl cobyrinate hexaamide + (R)-1-Aminopropan-2-ol <=> ADP + Orthophosphate + Adenosyl cobinamide (R07302, EC 6.3.1.10). Catalysed by cobalamin biosynthesis protein CobC: Smed_1744; adenosylcobinamide-phosphate synthase: Smed_1743.
(4) Adenosyl cobinamide <=> Adenosyl cobinamide phosphate. Adenosyl cobinamide + ATP <=> Adenosyl cobinamide phosphate + ADP (R05221, EC 2.7.1.156). Catalysed by adenosylcobinamide kinase / adenosylcobinamide-phosphate guanylyltransferase: Smed_1761. Alternatively: Adenosyl cobinamide + GTP <=> Adenosyl cobinamide phosphate + GDP (R06558, EC 2.7.1.156). Catalysed by adenosylcobinamide kinase / adenosylcobinamide-phosphate guanylyltransferase: Smed_1761.
- Alternative to steps 3-4: Adenosyl cobyrinate hexaamide <=> Adenosyl cobinamide phosphate. Adenosyl cobyrinate hexaamide + D-1-Aminopropan-2-ol O-phosphate + ATP <=> Adenosyl cobinamide phosphate + ADP + Orthophosphate (R06529, EC 6.3.1.10). Catalysed by cobalamin biosynthesis protein CobC: Smed_1744; adenosylcobinamide-phosphate synthase: Smed_1743.
(5) Adenosyl cobinamide phosphate <=> Adenosine-GDP-cobinamide. Adenosyl cobinamide phosphate + GTP <=> Adenosine-GDP-cobinamide + Diphosphate (R05222, EC 2.7.7.62). Catalysed by adenosylcobinamide kinase / adenosylcobinamide-phosphate guanylyltransferase: Smed_1761.
(6) New starting compound: Dimethylbenzimidazole <=> N1-(5-Phospho-alpha-D-ribosyl)-5,6-dimethylbenzimidazole. Nicotinate D-ribonucleotide + Dimethylbenzimidazole <=> Nicotinate + N1-(5-Phospho-alpha-D-ribosyl)-5,6-dimethylbenzimidazole + H+ (R04148, EC 2.4.2.21). Catalysed by nicotinate-nucleotide--dimethylbenzimidazole phosphoribosyltransferase: Smed_1603.
(7) N1-(5-Phospho-alpha-D-ribosyl)-5,6-dimethylbenzimidazole <=> alpha-Ribazole. Reaction R04594. No gene is listed for this step.
(8) Adenosine-GDP-cobinamide + alpha-Ribazole <=> Cobamide coenzyme. Cobamide coenzyme + GMP <=> Adenosine-GDP-cobinamide + alpha-Ribazole (R05223, EC 2.7.8.26). Catalysed by adenosylcobinamide-GDP ribazoletransferase: Smed_1604.

[Riboflavin biosynthesis, plants and bacteria, GTP => riboflavin/FMN/FAD (module M00125, partly present)]
(1) GTP <=> 2,5-Diamino-6-(5-phospho-D-ribosylamino)pyrimidin-4(3H)-one. GTP + 4 H2O <=> Formate + 2,5-Diamino-6-(5-phospho-D-ribosylamino)pyrimidin-4(3H)-one + 2 Orthophosphate (R00425, EC 3.5.4.25). Catalysed by 3,4-dihydroxy 2-butanone 4-phosphate synthase / GTP cyclohydrolase II: Smed_0516.
(2) 2,5-Diamino-6-(5-phospho-D-ribosylamino)pyrimidin-4(3H)-one <=> 5-Amino-6-(5'-phosphoribosylamino)uracil. 2,5-Diamino-6-(5-phospho-D-ribosylamino)pyrimidin-4(3H)-one + H2O <=> 5-Amino-6-(5'-phosphoribosylamino)uracil + Ammonia (R03459, EC 3.5.4.26). Catalysed by diaminohydroxyphosphoribosylaminopyrimidine deaminase / 5-amino-6-(5-phosphoribosylamino)uracil reductase: Smed_0818.
(3) 5-Amino-6-(5'-phosphoribosylamino)uracil <=> 5-Amino-6-(5'-phospho-D-ribitylamino)uracil. 5-Amino-6-(5'-phospho-D-ribitylamino)uracil + NADP+ <=> 5-Amino-6-(5'-phosphoribosylamino)uracil + NADPH + H+ (R03458, EC 1.1.1.193). Catalysed by diaminohydroxyphosphoribosylaminopyrimidine deaminase / 5-amino-6-(5-phosphoribosylamino)uracil reductase: Smed_0818.
(4) 5-Amino-6-(5'-phospho-D-ribitylamino)uracil <=> 5-Amino-6-(1-D-ribitylamino)uracil. Reaction R07280. No gene is listed for this step.
(5) New starting compound: D-Ribulose 5-phosphate <=> L-3,4-Dihydroxybutan-2-one 4-phosphate. D-Ribulose 5-phosphate <=> L-3,4-Dihydroxybutan-2-one 4-phosphate + Formate (R07281, EC 4.1.99.12). Catalysed by 3,4-dihydroxy 2-butanone 4-phosphate synthase / GTP cyclohydrolase II: Smed_0516.
(6) 5-Amino-6-(1-D-ribitylamino)uracil + L-3,4-Dihydroxybutan-2-one 4-phosphate <=> 6,7-Dimethyl-8-(D-ribityl)lumazine. 5-Amino-6-(1-D-ribitylamino)uracil + L-3,4-Dihydroxybutan-2-one 4-phosphate <=> 6,7-Dimethyl-8-(D-ribityl)lumazine + 2 H2O + Orthophosphate (R04457, EC 2.5.1.78). Catalysed by 6,7-dimethyl-8-ribityllumazine synthase: Smed_0821, Smed_2138.
(7) 6,7-Dimethyl-8-(D-ribityl)lumazine <=> Riboflavin. 2 6,7-Dimethyl-8-(D-ribityl)lumazine <=> Riboflavin + 5-Amino-6-(1-D-ribitylamino)uracil (R00066, EC 2.5.1.9). Catalysed by riboflavin synthase: Smed_0819.
(8) Riboflavin <=> FMN. ATP + Riboflavin <=> ADP + FMN (R00549, EC 2.7.1.26). Catalysed by riboflavin kinase / FMN adenylyltransferase: Smed_0411.
(9) FMN <=> FAD. ATP + FMN <=> Diphosphate + FAD (R00161, EC 2.7.7.2). Catalysed by riboflavin kinase / FMN adenylyltransferase: Smed_0411.

[Deoxyribonucleotide biosynthesis, ADP/GDP/CDP/UDP => dATP/dGTP/dCTP/dUTP (module M00053, partly present)]
(1) ADP <=> dADP. dADP + Thioredoxin disulfide + H2O <=> Thioredoxin + ADP (R02017, EC 1.17.4.1). Catalysed by ribonucleoside-diphosphate reductase alpha chain: Smed_1233.
(2) dADP <=> dATP. ATP + dADP <=> ADP + dATP (R01137, EC 2.7.4.6). Catalysed by nucleoside-diphosphate kinase: Smed_0775.
(3) New starting compound: GDP <=> dGDP. dGDP + Thioredoxin disulfide + H2O <=> GDP + Thioredoxin (R02019, EC 1.17.4.1). Catalysed by ribonucleoside-diphosphate reductase alpha chain: Smed_1233.
(4) dGDP <=> dGTP. ATP + dGDP <=> ADP + dGTP (R01857, EC 2.7.4.6). Catalysed by nucleoside-diphosphate kinase: Smed_0775.
(5) New starting compound: CDP <=> dCDP. dCDP + Thioredoxin disulfide + H2O <=> Thioredoxin + CDP (R02024, EC 1.17.4.1). Catalysed by ribonucleoside-diphosphate reductase alpha chain: Smed_1233.
(6) dCDP <=> dCTP. ATP + dCDP <=> ADP + dCTP (R02326, EC 2.7.4.6). Catalysed by nucleoside-diphosphate kinase: Smed_0775.
(7) New starting compound: UDP <=> dUDP. dUDP + Thioredoxin disulfide + H2O <=> Thioredoxin + UDP (R02018, EC 1.17.4.1). Catalysed by ribonucleoside-diphosphate reductase alpha chain: Smed_1233.
(8) dUDP <=> dUTP. ATP + dUDP <=> ADP + dUTP (R02331, EC 2.7.4.6). Catalysed by nucleoside-diphosphate kinase: Smed_0775.

[Methionine biosynthesis, aspartate => homoserine => methionine (module M00017, partly present)]
(1) L-Aspartate <=> 4-Phospho-L-aspartate. Reaction R00480 (Smed_2504), as in step 1 of module M00016.
(2) 4-Phospho-L-aspartate <=> L-Aspartate 4-semialdehyde. Reaction R02291 (Smed_3182), as in step 2 of module M00016.
(3) L-Aspartate 4-semialdehyde <=> L-Homoserine. Reaction R01773 (Smed_1453), as in step 3 of module M00018. Alternatively: Reaction R01775 (Smed_1453), as in step 3 of module M00018.
(4) L-Homoserine <=> O-Succinyl-L-homoserine. Succinyl-CoA + L-Homoserine <=> CoA + O-Succinyl-L-homoserine (R01777, EC 2.3.1.46). Catalysed by homoserine O-succinyltransferase/O-acetyltransferase: Smed_3030.
(5) O-Succinyl-L-homoserine <=> L-Cystathionine. Reaction R03260. No gene is listed for this step.
(6) From the product of step 3: L-Homoserine <=> O-Phospho-L-homoserine. Reaction R01771 (Smed_0528), as in step 4 of module M00018.
(7) O-Phospho-L-homoserine <=> L-Cystathionine. Reaction R13363. No gene is listed for this step.
(8) L-Cystathionine <=> L-Homocysteine. L-Cystathionine + H2O <=> L-Homocysteine + Ammonia + Pyruvate (R01286, EC 4.4.1.13). Catalysed by cysteine-S-conjugate beta-lyase: Smed_1109.
(9) L-Homocysteine <=> L-Methionine. 5-Methyltetrahydrofolate + L-Homocysteine <=> Tetrahydrofolate + L-Methionine (R00946, EC 2.1.1.13). Catalysed by 5-methyltetrahydrofolate--homocysteine methyltransferase: Smed_1771, Smed_1784, Smed_2870.

[C5 isoprenoid biosynthesis, non-mevalonate pathway (module M00096, partly present)]
(1) D-Glyceraldehyde 3-phosphate + Pyruvate <=> 1-Deoxy-D-xylulose 5-phosphate. Pyruvate + D-Glyceraldehyde 3-phosphate <=> 1-Deoxy-D-xylulose 5-phosphate + CO2 (R05636, EC 2.2.1.7). Catalysed by 1-deoxy-D-xylulose-5-phosphate synthase: Smed_0492.
(2) 1-Deoxy-D-xylulose 5-phosphate <=> 2-C-Methyl-D-erythritol 4-phosphate. 2-C-Methyl-D-erythritol 4-phosphate + NADP+ <=> 1-Deoxy-D-xylulose 5-phosphate + NADPH + H+ (R05688, EC 1.1.1.267). Catalysed by 1-deoxy-D-xylulose-5-phosphate reductoisomerase: Smed_2879.
(3) 2-C-Methyl-D-erythritol 4-phosphate <=> 4-(Cytidine 5'-diphospho)-2-C-methyl-D-erythritol. 2-C-Methyl-D-erythritol 4-phosphate + CTP <=> 4-(Cytidine 5'-diphospho)-2-C-methyl-D-erythritol + Diphosphate (R05633, EC 2.7.7.60). Catalysed by 2-C-methyl-D-erythritol 4-phosphate cytidylyltransferase / 2-C-methyl-D-erythritol 2,4-cyclodiphosphate synthase: Smed_1087.
(4) 4-(Cytidine 5'-diphospho)-2-C-methyl-D-erythritol <=> 2-Phospho-4-(cytidine 5'-diphospho)-2-C-methyl-D-erythritol. 4-(Cytidine 5'-diphospho)-2-C-methyl-D-erythritol + ATP <=> 2-Phospho-4-(cytidine 5'-diphospho)-2-C-methyl-D-erythritol + ADP (R05634, EC 2.7.1.148). Catalysed by 4-diphosphocytidyl-2-C-methyl-D-erythritol kinase: Smed_0456.
(5) 2-Phospho-4-(cytidine 5'-diphospho)-2-C-methyl-D-erythritol <=> 2-C-Methyl-D-erythritol 2,4-cyclodiphosphate. 2-Phospho-4-(cytidine 5'-diphospho)-2-C-methyl-D-erythritol <=> 2-C-Methyl-D-erythritol 2,4-cyclodiphosphate + CMP (R05637, EC 4.6.1.12). Catalysed by 2-C-methyl-D-erythritol 4-phosphate cytidylyltransferase / 2-C-methyl-D-erythritol 2,4-cyclodiphosphate synthase: Smed_1087.
(6) 2-C-Methyl-D-erythritol 2,4-cyclodiphosphate <=> 1-Hydroxy-2-methyl-2-butenyl 4-diphosphate. 2-C-Methyl-D-erythritol 2,4-cyclodiphosphate + 2 Reduced ferredoxin <=> 1-Hydroxy-2-methyl-2-butenyl 4-diphosphate + H2O + 2 Oxidized ferredoxin (R08689, EC 1.17.7.1). Catalysed by (E)-4-hydroxy-3-methylbut-2-enyl-diphosphate synthase: Smed_3133. Alternatively: 1-Hydroxy-2-methyl-2-butenyl 4-diphosphate + H2O + Oxidized flavodoxin <=> 2-C-Methyl-D-erythritol 2,4-cyclodiphosphate + Reduced flavodoxin (R10859, EC 1.17.7.3). Catalysed by (E)-4-hydroxy-3-methylbut-2-enyl-diphosphate synthase: Smed_3133.
(7) 1-Hydroxy-2-methyl-2-butenyl 4-diphosphate <=> Isopentenyl diphosphate. 1-Hydroxy-2-methyl-2-butenyl 4-diphosphate + 2 Reduced ferredoxin + 2 H+ <=> Isopentenyl diphosphate + 2 Oxidized ferredoxin + H2O (R05884, EC 1.17.7.4). Catalysed by 4-hydroxy-3-methylbut-2-en-1-yl diphosphate reductase: Smed_0527.
(8) Isopentenyl diphosphate <=> Dimethylallyl diphosphate. Reaction R01123. No gene is listed for this step.

[Pimeloyl-ACP biosynthesis, BioC-BioH pathway, malonyl-ACP => pimeloyl-ACP (module M00572, partly present)]
(1) Malonyl-[acyl-carrier protein] <=> Malonyl-[acp] methyl ester. Reaction R09543. No gene is listed for this step.
(2) Malonyl-[acp] methyl ester <=> 3-Ketoglutaryl-[acp] methyl ester. Malonyl-[acp] methyl ester + Malonyl-[acyl-carrier protein] <=> 3-Ketoglutaryl-[acp] methyl ester + CO2 + Acyl-carrier protein (R10115, EC 2.3.1.179, 2.3.1.41). Catalysed by 3-oxoacyl-[acyl-carrier-protein] synthase I: Smed_3449; 3-oxoacyl-[acyl-carrier-protein] synthase II: Smed_0747, Smed_1738, Smed_1739.
(3) 3-Ketoglutaryl-[acp] methyl ester <=> 3-Hydroxyglutaryl-[acp] methyl ester. 3-Ketoglutaryl-[acp] methyl ester + NADPH + H+ <=> 3-Hydroxyglutaryl-[acp] methyl ester + NADP+ (R10116, EC 1.1.1.100). Catalysed by 3-oxoacyl-[acyl-carrier protein] reductase: Smed_0745, Smed_2901, Smed_3165, Smed_3570, Smed_3675, Smed_6193.
(4) 3-Hydroxyglutaryl-[acp] methyl ester <=> Enoylglutaryl-[acp] methyl ester. 3-Hydroxyglutaryl-[acp] methyl ester <=> Enoylglutaryl-[acp] methyl ester + H2O (R10117, EC 4.2.1.59). Catalysed by 3-hydroxyacyl-[acyl-carrier-protein] dehydratase: Smed_1140, Smed_1740.
(5) Enoylglutaryl-[acp] methyl ester <=> Glutaryl-[acp] methyl ester. Enoylglutaryl-[acp] methyl ester + NADPH + H+ <=> Glutaryl-[acp] methyl ester + NADP+ (R10118, EC 1.3.1.10). Catalysed by enoyl-[acyl-carrier protein] reductase I: Smed_0512, Smed_3448.
(6) Glutaryl-[acp] methyl ester <=> 3-Ketopimeloyl-[acp] methyl ester. Glutaryl-[acp] methyl ester + Malonyl-[acyl-carrier protein] <=> 3-Ketopimeloyl-[acp] methyl ester + CO2 + Acyl-carrier protein (R10119, EC 2.3.1.179, 2.3.1.41). Catalysed by 3-oxoacyl-[acyl-carrier-protein] synthase I: Smed_3449; 3-oxoacyl-[acyl-carrier-protein] synthase II: Smed_0747, Smed_1738, Smed_1739.
(7) 3-Ketopimeloyl-[acp] methyl ester <=> 3-Hydroxypimeloyl-[acp] methyl ester. 3-Ketopimeloyl-[acp] methyl ester + NADPH + H+ <=> 3-Hydroxypimeloyl-[acp] methyl ester + NADP+ (R10120, EC 1.1.1.100). Catalysed by 3-oxoacyl-[acyl-carrier protein] reductase: Smed_0745, Smed_2901, Smed_3165, Smed_3570, Smed_3675, Smed_6193.
(8) 3-Hydroxypimeloyl-[acp] methyl ester <=> Enoylpimeloyl-[acp] methyl ester. 3-Hydroxypimeloyl-[acp] methyl ester <=> Enoylpimeloyl-[acp] methyl ester + H2O (R10121, EC 4.2.1.59). Catalysed by 3-hydroxyacyl-[acyl-carrier-protein] dehydratase: Smed_1140, Smed_1740.
(9) Enoylpimeloyl-[acp] methyl ester <=> Pimeloyl-[acyl-carrier protein] methyl ester. Enoylpimeloyl-[acp] methyl ester + NADPH + H+ <=> Pimeloyl-[acyl-carrier protein] methyl ester + NADP+ (R10122, EC 1.3.1.10). Catalysed by enoyl-[acyl-carrier protein] reductase I: Smed_0512, Smed_3448.
(10) Pimeloyl-[acyl-carrier protein] methyl ester <=> Pimeloyl-[acyl-carrier protein]. Reaction R09725. No gene is listed for this step.

[Phenylacetate degradation, phenylaxetate => acetyl-CoA/succinyl-CoA (module M00878, partly present)]
(1) Phenylacetic acid <=> Phenylacetyl-CoA. Reaction R02539. No gene is listed for this step.
(2) Phenylacetyl-CoA <=> 2-(1,2-Epoxy-1,2-dihydrophenyl)acetyl-CoA. Phenylacetyl-CoA + Oxygen + NADPH + H+ <=> 2-(1,2-Epoxy-1,2-dihydrophenyl)acetyl-CoA + H2O + NADP+ (R09838, EC 1.14.13.149). Catalysed by ring-1,2-phenylacetyl-CoA epoxidase subunit PaaA: Smed_4147; ring-1,2-phenylacetyl-CoA epoxidase subunit PaaB: Smed_4148; ring-1,2-phenylacetyl-CoA epoxidase subunit PaaC: Smed_4149; ring-1,2-phenylacetyl-CoA epoxidase subunit PaaD: Smed_4150; ring-1,2-phenylacetyl-CoA epoxidase subunit PaaE: Smed_4151.
(3) 2-(1,2-Epoxy-1,2-dihydrophenyl)acetyl-CoA <=> 2-Oxepin-2(3H)-ylideneacetyl-CoA (R09837, EC 5.3.3.18). Catalysed by 2-(1,2-epoxy-1,2-dihydrophenyl)acetyl-CoA isomerase: Smed_4154.
(4) 2-Oxepin-2(3H)-ylideneacetyl-CoA <=> 3-Oxo-5,6-dehydrosuberyl-CoA semialdehyde. 2-Oxepin-2(3H)-ylideneacetyl-CoA + H2O <=> 3-Oxo-5,6-dehydrosuberyl-CoA semialdehyde (R09836, EC 3.3.2.12). Catalysed by oxepin-CoA hydrolase / 3-oxo-5,6-dehydrosuberyl-CoA semialdehyde dehydrogenase: Smed_4152.
(5) 3-Oxo-5,6-dehydrosuberyl-CoA semialdehyde <=> 3-Oxo-5,6-dehydrosuberyl-CoA. 3-Oxo-5,6-dehydrosuberyl-CoA semialdehyde + NADP+ + H2O <=> 3-Oxo-5,6-dehydrosuberyl-CoA + NADPH + H+ (R09820, EC 1.2.1.91). Catalysed by oxepin-CoA hydrolase / 3-oxo-5,6-dehydrosuberyl-CoA semialdehyde dehydrogenase: Smed_4152.
(6) 3-Oxo-5,6-dehydrosuberyl-CoA <=> 5-Carboxy-2-pentenoyl-CoA. 3-Oxo-5,6-dehydrosuberyl-CoA + CoA <=> 5-Carboxy-2-pentenoyl-CoA + Acetyl-CoA (R09839, EC 2.3.1.223). Catalysed by 2-(1,2-epoxy-1,2-dihydrophenyl)acetyl-CoA isomerase: Smed_4154.
(7) 5-Carboxy-2-pentenoyl-CoA <=> (3S)-3-Hydroxyadipyl-CoA. 5-Carboxy-2-pentenoyl-CoA + H2O <=> (3S)-3-Hydroxyadipyl-CoA (R06942, EC 4.2.1.17). Catalysed by enoyl-CoA hydratase: Smed_3574; 3-hydroxyacyl-CoA dehydrogenase / enoyl-CoA hydratase / 3-hydroxybutyryl-CoA epimerase: Smed_0144.
(8) (3S)-3-Hydroxyadipyl-CoA <=> 3-Oxoadipyl-CoA. (3S)-3-Hydroxyadipyl-CoA + NAD+ <=> 3-Oxoadipyl-CoA + NADH + H+ (R06941, EC 1.1.1.157, 1.1.1.35). Catalysed by 3-hydroxybutyryl-CoA dehydrogenase: Smed_2534; 3-hydroxyacyl-CoA dehydrogenase / enoyl-CoA hydratase / 3-hydroxybutyryl-CoA epimerase: Smed_0144.
(9) 3-Oxoadipyl-CoA <=> Succinyl-CoA. Reaction R00829. No gene is listed for this step.

[Ubiquinone biosynthesis, O2-independent, prokaryotes, chorismate (+ polyprenyl-PP) => ubiquinol (module M00989, partly present)]
(1) Chorismate <=> 4-Hydroxybenzoate. Reaction R01302. No gene is listed for this step.
(2) 4-Hydroxybenzoate + all-trans-Polyprenyl diphosphate <=> 4-Hydroxy-3-polyprenylbenzoate. all-trans-Polyprenyl diphosphate + 4-Hydroxybenzoate <=> 4-Hydroxy-3-polyprenylbenzoate + Diphosphate (R05000, EC 2.5.1.39). Catalysed by 4-hydroxybenzoate polyprenyltransferase: Smed_0477.
(3) 4-Hydroxy-3-polyprenylbenzoate <=> 2-Polyprenylphenol. 2-Polyprenylphenol + CO2 <=> 4-Hydroxy-3-polyprenylbenzoate (R04985, EC 4.1.1.98). Catalysed by 4-hydroxy-3-polyprenylbenzoate decarboxylase: Smed_6296; flavin prenyltransferase: Smed_4000, Smed_6295.
(4) 2-Polyprenylphenol <=> 2-Polyprenyl-6-hydroxyphenol. 2-Polyprenylphenol + Prephenate + Acceptor <=> 2-Polyprenyl-6-hydroxyphenol + Phenylpyruvate + CO2 + Reduced acceptor (R13439, EC 1.97.1.15). Catalysed by 2-(all-trans-polyprenyl)phenol 6-hydroxylase (prephenate) UbiU: Smed_6298.
(5) 2-Polyprenyl-6-hydroxyphenol <=> 2-Polyprenyl-6-methoxyphenol. 2-Polyprenyl-6-hydroxyphenol + S-Adenosyl-L-methionine <=> 2-Polyprenyl-6-methoxyphenol + S-Adenosyl-L-homocysteine (R08769, EC 2.1.1.222). Catalysed by 2-polyprenyl-6-hydroxyphenyl methylase / 3-demethylubiquinone-9 3-methyltransferase: Smed_2506.
(6) 2-Polyprenyl-6-methoxyphenol <=> 2-Methoxy-6-all-trans-polyprenyl-1,4-benzoquinol. 2-Polyprenyl-6-methoxyphenol + Prephenate + Acceptor <=> 2-Methoxy-6-all-trans-polyprenyl-1,4-benzoquinol + Phenylpyruvate + CO2 + Reduced acceptor (R13440, EC 1.97.1.15). Catalysed by 2-(all-trans-polyprenyl)phenol 6-hydroxylase (prephenate) UbiU: Smed_6298.
(7) 2-Methoxy-6-all-trans-polyprenyl-1,4-benzoquinol <=> 5-Methoxy-2-methyl-3-(all-trans-polyprenyl)benzene-1,4-diol. S-Adenosyl-L-methionine + 2-Methoxy-6-all-trans-polyprenyl-1,4-benzoquinol <=> S-Adenosyl-L-homocysteine + 5-Methoxy-2-methyl-3-(all-trans-polyprenyl)benzene-1,4-diol (R09737, EC 2.1.1.201). Catalysed by demethylmenaquinone methyltransferase / 2-methoxy-6-polyprenyl-1,4-benzoquinol methylase: Smed_3572.
(8) 5-Methoxy-2-methyl-3-(all-trans-polyprenyl)benzene-1,4-diol <=> 3-Demethylubiquinol. 5-Methoxy-2-methyl-3-(all-trans-polyprenyl)benzene-1,4-diol + Prephenate + Acceptor <=> 3-Demethylubiquinol + Phenylpyruvate + CO2 + Reduced acceptor (R13441, EC 1.97.1.15). Catalysed by 2-(all-trans-polyprenyl)phenol 6-hydroxylase (prephenate) UbiU: Smed_6298.
(9) 3-Demethylubiquinol <=> Ubiquinol. S-Adenosyl-L-methionine + 3-Demethylubiquinol <=> S-Adenosyl-L-homocysteine + Ubiquinol (R12657, EC 2.1.1.64). Catalysed by 2-polyprenyl-6-hydroxyphenyl methylase / 3-demethylubiquinone-9 3-methyltransferase: Smed_2506.
